Benzoxazinoid biosynthesis in Halobacillus halophilus (strain ATCC 35676 / DSM 2266 / JCM 20832 / NBRC 102448/ NCIMB 2269)
Subsystem of Path2Models BMID000000142604, a genome-scale metabolic model of Halobacillus halophilus (strain ATCC 35676 / DSM 2266 / JCM 20832 / NBRC 102448/ NCIMB 2269). It holds 1 reaction and 1 gene.
The model assigns no subsystems; reactions are grouped by the KEGG pathway of their KEGG reaction, so a group may be only a fragment of its pathway. Arrows are two-way because the pipeline did not curate directions.

1. (1S,2R)-1-C-(indol-3-yl)glycerol 3-phosphate D-glyceraldehyde-3-phosphate-lyase, EC 4.1.2.8, 4.2.1.20
   indole + D-glyceraldehyde 3-phosphate ⇌ (1S,2R)-1-C-(indol-3-yl)glycerol 3-phosphate(2-)  (intracellular)
   Genes: HBHAL_1941